One subsystem of KBase model GCF_000284155.1, a genome-scale metabolic model of Rickettsia australis str. Cutlack: 28 reactions and 6 genes.
The model file names no subsystems; reactions are grouped by the subsystem or pathway that their identifiers have in BiGG, VMH, KEGG or MetaCyc, so a group may be only a fragment of its pathway.

1. biotin-carboxyl-carrier-protein:carbon-dioxide ligase (ADP-forming), EC 6.3.4.14
   ATP + H2CO3 + Holo-[carboxylase] <-> ADP + Phosphate + H+ + Carboxybiotin-carboxyl-carrier protein  (cytosol)
   Genes: MC5_RS02860

2. Dodecanoyl-[acyl-carrier protein]:malonyl-CoA C-acyltransferase(decarboxylating, oxoacyl- and enoyl-reducing), EC 1.3.1.9, 2.3.1.86
   NADH + 2 H+ + (2E)-Dodecenoyl-[acp] -> NAD + Dodecanoyl-ACP  (cytosol)
   Genes: MC5_RS04935

3. dodecanoyl-[acyl-carrier-protein]:malonyl-[acyl-carrier-protein] C-acyltransferase (decarboxylating), EC 2.3.1.179, 2.3.1.180, 2.3.1.41
   Dodecanoyl-ACP + Malonyl-acyl-carrierprotein- -> CO2 + 3-oxotetradecanoyl-acp + ACP  (cytosol)
   Genes: MC5_RS01785 and MC5_RS01715

4. (3R)-3-Hydroxytetradecanoyl-[acyl-carrier-protein]:NADP+ oxidoreductase, EC 1.1.1.100, 2.3.1.85, 2.3.1.86
   NADP + HMA <-> NADPH + 3-oxotetradecanoyl-acp  (cytosol)
   Genes: MC5_RS01795

5. [Acyl-carrier-protein] acetyltransferase
   CoA + H+ + hexadecanoyl-acp <-> Palmitoyl-CoA + ACP  (cytosol)
   Genes: MC5_RS01865

6. Malonyl-CoA:[acyl-carrier-protein] S-malonyltransferase, EC 2.3.1.39, 2.3.1.85, 2.3.1.86
   H+ + Malonyl-CoA + ACP <-> CoA + Malonyl-acyl-carrierprotein-  (cytosol)
   Genes: MC5_RS01865

7. butyryl-[acyl-carrier protein]:malonyl-[acyl-carrier-protein] C-acyltransferase (decarboxylating), EC 2.3.1.179, 2.3.1.180, 2.3.1.41
   Butyryl-ACP + Malonyl-acyl-carrierprotein- -> CO2 + 3-Oxohexanoyl-[acp] + ACP  (cytosol)
   Genes: MC5_RS01785 and MC5_RS01715

8. (3R)-3-Hydroxyhexanoyl-[acyl-carrier-protein]:NADP+ oxidoreductase, EC 1.1.1.100, 2.3.1.85, 2.3.1.86
   NADP + D-3-Hydroxyhexanoyl-[acp] <-> NADPH + 3-Oxohexanoyl-[acp]  (cytosol)
   Genes: MC5_RS01795

9. acetyl-CoA:[acyl-carrier-protein] S-acetyltransferase, EC 2.3.1.179, 2.3.1.180, 2.3.1.38
   Acetyl-CoA + ACP <-> CoA + Acetyl-ACP  (cytosol)
   Genes: MC5_RS01785 and MC5_RS01715

10. Acyl-[acyl-carrier-protein]:malonyl-[acyl-carrier-protein] C-acyltransferase (decarboxylating), EC 2.3.1.179, 2.3.1.180, 2.3.1.41
   Malonyl-acyl-carrierprotein- + Acetyl-ACP -> CO2 + Acetoacetyl-ACP + ACP  (cytosol)
   Genes: MC5_RS01785 and MC5_RS01715

11. (3R)-3-Hydroxybutanoyl-[acyl-carrier protein]:NADP+ oxidoreductase, EC 1.1.1.100, 2.3.1.85, 2.3.1.86
   NADP + (R)-3-Hydroxybutanoyl-[acyl-carrier protein] <-> NADPH + Acetoacetyl-ACP  (cytosol)
   Genes: MC5_RS01795

12. fatty-acyl-ACP synthase (n-C14:0ACP), mitochondrial
   H2O + 2 NADP + CO2 + Myristoyl-ACP + ACP -> 2 NADPH + 2 H+ + Dodecanoyl-ACP + Malonyl-acyl-carrierprotein-  (cytosol)

13. hexanoyl-[acyl-carrier protein]:malonyl-[acyl-carrier-protein] C-acyltransferase (decarboxylating), EC 2.3.1.179, 2.3.1.180, 2.3.1.41
   H+ + Hexanoyl-ACP + Malonyl-acyl-carrierprotein- -> CO2 + 3-oxooctanoyl-acp + ACP  (cytosol)
   Genes: MC5_RS01785 and MC5_RS01715

14. (3R)-3-Hydroxyoctanoyl-[acyl-carrier-protein]:NADP+ oxidoreductase, EC 1.1.1.100, 2.3.1.85, 2.3.1.86
   NADP + (R)-3-Hydroxyoctanoyl-[acyl-carrier protein] <-> NADPH + H+ + 3-oxooctanoyl-acp  (cytosol)
   Genes: MC5_RS01795

15. Decanoyl-[acyl-carrier protein]:malonyl-[acyl-carrier-protein] C-acyltransferase (decarboxylating), EC 2.3.1.179, 2.3.1.180, 2.3.1.41
   Decanoyl-ACP + Malonyl-acyl-carrierprotein- -> CO2 + 3-oxododecanoyl-acp + ACP  (cytosol)
   Genes: MC5_RS01785 and MC5_RS01715

16. (3R)-3-Hydroxydodecanoyl-[acyl-carrier-protein]:NADP+ oxidoreductase, EC 1.1.1.100, 2.3.1.85, 2.3.1.86
   NADP + D-3-Hydroxydodecanoyl-[acp] <-> NADPH + 3-oxododecanoyl-acp  (cytosol)
   Genes: MC5_RS01795

17. Tetradecanoyl-[acyl-carrier protein]:malonyl-[acyl-carrier-protein] C-acyltransferase (decarboxylating), EC 2.3.1.179, 2.3.1.180, 2.3.1.41
   Myristoyl-ACP + Malonyl-acyl-carrierprotein- -> CO2 + 3-oxohexadecanoyl-acp + ACP  (cytosol)
   Genes: MC5_RS01785 and MC5_RS01715

18. (3R)-3-Hydroxypalmitoyl-[acyl-carrier-protein]:NADP+ oxidoreductase, EC 1.1.1.100, 2.3.1.85, 2.3.1.86
   NADP + R-3-hydroxypalmitoyl-acyl-carrierprotein- <-> NADPH + 3-oxohexadecanoyl-acp  (cytosol)
   Genes: MC5_RS01795

19. Octanoyl-[acyl-carrier protein]:malonyl-[acyl-carrier-protein] C-acyltransferase (decarboxylating), EC 2.3.1.179, 2.3.1.180, 2.3.1.41
   Octanoyl-ACP + Malonyl-acyl-carrierprotein- -> CO2 + 3-oxodecanoyl-acp + ACP  (cytosol)
   Genes: MC5_RS01785 and MC5_RS01715

20. (3R)-3-Hydroxydecanoyl-[acyl-carrier-protein]:NADP+ oxidoreductase, EC 1.1.1.100, 2.3.1.85, 2.3.1.86
   NADP + (R)-3-Hydroxydecanoyl-[acyl-carrier protein] <-> NADPH + H+ + 3-oxodecanoyl-acp  (cytosol)
   Genes: MC5_RS01795

21. Decanoyl-[acyl-carrier protein]:malonyl-CoA C-acyltransferase(decarboxylating, oxoacyl- and enoyl-reducing), EC 1.3.1.9, 2.3.1.86
   NADH + 2 H+ + (2E)-Decenoyl-[acp] -> NAD + Decanoyl-ACP  (cytosol)
   Genes: MC5_RS04935

22. Butyryl-[acyl-carrier protein]:malonyl-CoA C-acyltransferase(decarboxylating, oxoacyl- and enoyl-reducing), EC 1.3.1.9, 2.3.1.86
   NADH + 2 H+ + But-2-enoyl-[acyl-carrier protein] -> NAD + Butyryl-ACP  (cytosol)
   Genes: MC5_RS04935

23. rxn07579, EC 1.3.1.-, 1.3.1.9
   NADH + H+ + (2E)-Octadecenoyl-[acp] <-> NAD + Stearoyl-[acyl-carrier protein]  (cytosol)
   Genes: MC5_RS04935

24. Octanoyl-[acyl-carrier protein]:malonyl-CoA C-acyltransferase(decarboxylating, oxoacyl- and enoyl-reducing), EC 1.3.1.9, 2.3.1.86
   NADH + H+ + (2E)-Octenoyl-[acp] -> NAD + Octanoyl-ACP  (cytosol)
   Genes: MC5_RS04935

25. Hexadecanoyl-[acyl-carrier protein]:malonyl-CoA C-acyltransferase(decarboxylating, oxoacyl- and enoyl-reducing), EC 1.3.1.9, 2.3.1.86
   NADH + H+ + (2E)-Hexadecenoyl-[acp] -> NAD + hexadecanoyl-acp  (cytosol)
   Genes: MC5_RS04935

26. Tetradecanoyl-[acyl-carrier protein]:malonyl-CoA C-acyltransferase(decarboxylating, oxoacyl- and enoyl-reducing), EC 1.3.1.9, 2.3.1.86
   NADH + 2 H+ + (2E)-Tetradecenoyl-[acp] -> NAD + Myristoyl-ACP  (cytosol)
   Genes: MC5_RS04935

27. Hexanoyl-[acyl-carrier protein]:malonyl-CoA C-acyltransferase(decarboxylating, oxoacyl- and enoyl-reducing), EC 1.3.1.9, 2.3.1.86
   NADH + H+ + (2E)-Hexenoyl-[acp] -> NAD + Hexanoyl-ACP  (cytosol)
   Genes: MC5_RS04935

28. Myristicoyl-CoA desaturase (n-C14:0CoA -> n-C14:1CoA)
   2 H2O + NADP + Tetradecenoyl-CoA -> NADPH + O2 + 2 H+ + Myristoyl-CoA  (cytosol)

Subsystem: Fatty acid biosynthesis